Drug metabolism - other enzymes in Dialister succinatiphilus YIT 11850
Subsystem of 742743.3 (emmamglass/ProbioticsAndWomensHealth), a genome-scale metabolic model of Dialister succinatiphilus YIT 11850. It holds 9 reactions and 11 genes.
The model file names no subsystems; reactions are grouped by the subsystem or pathway that their identifiers have in BiGG, VMH, KEGG or MetaCyc, so a group may be only a fragment of its pathway.
The model names genes by KEGG entries, such as dho:Dia5BBH33_13120. These are probably homologs, not this organism's own genes.

1. 6-Methylthiopurine 5'-Monophosphate Ribonucleotide:Diphosphate Phospho-D-Ribosyltransferase (rxn11766_c), EC 2.4.2.8
   6-Methylmercaptopurine + PRPP <=> 6-Methylthioinosine-5'-monophosphate + PPi + H+  (cytosol)
   Genes: dho:Dia5BBH33_13120

2. 6-Thioinosine 5'-Monophosphate:Diphosphate Phospho-D-Ribosyltransferase (rxn11765_c), EC 2.4.2.8
   Mercaptopurine + PRPP <=> 6-Thioinosine 5'-monophosphate + PPi + H+  (cytosol)
   Genes: dho:Dia5BBH33_13120

3. 6-thioinosine 5'-monophosphate:NAD+ oxidoreductase (rxn11768_c), EC 1.1.1.205
   6-Thioinosine 5'-monophosphate + H2O + NAD <=> 6-Thioxanthine 5'-monophosphate + NADH + H+  (cytosol)
   Genes: dho:Dia5BBH33_03330 or med:MELS_0023 or atm:ANT_08520 or tpie:A7C91_05305

4. 6-Thioxanthine 5'-Monophosphate:L-Glutamine Amido-Ligase (Amp-Forming) (rxn11772_c), EC 6.3.5.2
   H2O + ATP + L-Glutamine + 6-Thioxanthine 5'-monophosphate <=> 6-Thioguanosine monophosphate + PPi + AMP + L-Glutamate + 3 H+  (cytosol)
   Genes: dho:Dia5BBH33_13610

5. 6-Thioguanosine Monophosphate:Diphosphate Phospho-D-Ribosyltransferase (rxn11773_c), EC 2.4.2.8
   Thioguanine + PRPP <=> 6-Thioguanosine monophosphate + PPi + H+  (cytosol)
   Genes: dho:Dia5BBH33_13120

6. alpha-fluoro-beta-ureidopropionic acid amidohydrolase (rxn11756_c), EC 3.5.1.6
   2-Fluoro-3-ureidopropionic acid + H2O + 2 H+ => alpha-Fluoro-beta-alanine + CO2 + NH3  (cytosol)
   Genes: eha:Ethha_2331

7. 5'-deoxy-5-fluorocytidine aminohydrolase (rxn11749_c), EC 3.5.4.5
   5'-Deoxy-5-fluorocytidine + H2O + H+ <=> Doxifluridine + NH3  (cytosol)
   Genes: dho:Dia5BBH33_02480

8. 5-fluorouridine:phosphate alpha-D-ribosyltransferase (rxn11757_c), EC 2.4.2.3
   5-FU + Ribose 1-phosphate => 5-Fluorouridine + Phosphate  (cytosol)
   Genes: dho:Dia5BBH33_21210 or tes:BW730_15735

9. ATP:5-fluorouridine 5'-phosphotransferase (rxn11760_c), EC 2.7.1.48
   ATP + 5-Fluorouridine <=> 5-Fluorouridine monophosphate + ADP + H+  (cytosol)
   Genes: dho:Dia5BBH33_11270

Genes: dho:Dia5BBH33_03330, med:MELS_0023, atm:ANT_08520, tpie:A7C91_05305, dho:Dia5BBH33_13120, eha:Ethha_2331, dho:Dia5BBH33_02480, dho:Dia5BBH33_21210, tes:BW730_15735, dho:Dia5BBH33_13610, dho:Dia5BBH33_11270